# Cardiolipin Biosynthesis CL(12:0/17:0/i-17:0/24:0) (SMP0191019)

Organism: Homo sapiens
Category: Metabolite Pathway / Metabolic

## Description
Cardiolipin (CL) is an important component of the inner mitochondrial membrane where it constitutes about 20% of the total lipid composition. It is essential for the optimal function of numerous enzymes that are involved in mitochondrial energy metabolism (Wikipedia). Cardiolipin biosynthesis occurs mainly in the mitochondria, but there also exists an alternative synthesis route for CDP-diacylglycerol that takes place in the endoplasmic reticulum. This second route may supplement this pathway. All membrane-localized enzymes are coloured dark green in the image. First, dihydroxyacetone phosphate (or glycerone phosphate) from glycolysis is used by the cytosolic enzyme glycerol-3-phosphate dehydrogenase [NAD(+)] to synthesize sn-glycerol 3-phosphate. Second, the mitochondrial outer membrane enzyme glycerol-3-phosphate acyltransferase esterifies an acyl-group to the sn-1 position of sn-glycerol 3-phosphate to form 1-acyl-sn-glycerol 3-phosphate (lysophosphatidic acid or LPA). Third, the enzyme 1-acyl-sn-glycerol-3-phosphate acyltransferase converts LPA into phosphatidic acid (PA or 1,2-diacyl-sn-glycerol 3-phosphate) by esterifying an acyl-group to the sn-2 position of the glycerol backbone. PA is then transferred to the inner mitochondrial membrane to continue cardiolipin synthesis. Fourth, magnesium-dependent phosphatidate cytidylyltransferase catalyzes the conversion of PA into CDP-diacylglycerol. Fifth, CDP-diacylglycerol--glycerol-3-phosphate 3-phosphatidyltransferase synthesizes phosphatidylglycerophosphate (PGP). Sixth, phosphatidylglycerophosphatase and protein-tyrosine phosphatase dephosphorylates PGP to form phosphatidylglycerol (PG). Last, cardiolipin synthase catalyzes the synthesis of cardiolipin by transferring a phosphatidyl group from a second CDP-diacylglycerol to PG. It requires a divalent metal cation cofactor.

## References
PMID 16678169, PMID 21173190, PMID 22409430, PMID 16460752, PMID 24549054, PMID 7772607, PMID 14702039, PMID 17974005